Tepidimicrobiaceae_MAG_12_testmultiplegenomes (TheMEMOLab/SalmonMicrobialGenomeAtlas_SMGA): Exchange/demand reaction
Organism: an organism or community that the file does not name
97 reactions and 72 genes.

1. Demand for ATP, Cytosolic
   ATP + H2O => ADP + H+ + phosphate  (cytosol)

2. DNA replication
   => DNA replication  (cytosol)
   Genes: (Tepidimicrobiaceae_MAG_12__testmultiplegenomes.RAST.CDS.783 or Tepidimicrobiaceae_MAG_12__testmultiplegenomes.RAST.CDS.446) or (Tepidimicrobiaceae_MAG_12__testmultiplegenomes.RAST.CDS.692 and Tepidimicrobiaceae_MAG_12__testmultiplegenomes.RAST.CDS.1489 and (Tepidimicrobiaceae_MAG_12__testmultiplegenomes.RAST.CDS.1198 or Tepidimicrobiaceae_MAG_12__testmultiplegenomes.RAST.CDS.1197) and Tepidimicrobiaceae_MAG_12__testmultiplegenomes.RAST.CDS.1596 and Tepidimicrobiaceae_MAG_12__testmultiplegenomes.RAST.CDS.712 and Tepidimicrobiaceae_MAG_12__testmultiplegenomes.RAST.CDS.1245 and Tepidimicrobiaceae_MAG_12__testmultiplegenomes.RAST.CDS.1522 and Tepidimicrobiaceae_MAG_12__testmultiplegenomes.RAST.CDS.1575 and Tepidimicrobiaceae_MAG_12__testmultiplegenomes.RAST.CDS.1579 and (Tepidimicrobiaceae_MAG_12__testmultiplegenomes.RAST.CDS.170 or Tepidimicrobiaceae_MAG_12__testmultiplegenomes.RAST.CDS.188 or Tepidimicrobiaceae_MAG_12__testmultiplegenomes.RAST.CDS.173)) or (Tepidimicrobiaceae_MAG_12__testmultiplegenomes.RAST.CDS.1017 or Tepidimicrobiaceae_MAG_12__testmultiplegenomes.RAST.CDS.294)

3. Protein biosynthesis
   => Protein biosynthesis  (cytosol)
   Genes: (Tepidimicrobiaceae_MAG_12__testmultiplegenomes.RAST.CDS.1583 and Tepidimicrobiaceae_MAG_12__testmultiplegenomes.RAST.CDS.301 and (Tepidimicrobiaceae_MAG_12__testmultiplegenomes.RAST.CDS.776 or Tepidimicrobiaceae_MAG_12__testmultiplegenomes.RAST.CDS.1297) and Tepidimicrobiaceae_MAG_12__testmultiplegenomes.RAST.CDS.1137 and Tepidimicrobiaceae_MAG_12__testmultiplegenomes.RAST.CDS.902 and Tepidimicrobiaceae_MAG_12__testmultiplegenomes.RAST.CDS.1136 and Tepidimicrobiaceae_MAG_12__testmultiplegenomes.RAST.CDS.1315 and Tepidimicrobiaceae_MAG_12__testmultiplegenomes.RAST.CDS.90 and Tepidimicrobiaceae_MAG_12__testmultiplegenomes.RAST.CDS.84 and Tepidimicrobiaceae_MAG_12__testmultiplegenomes.RAST.CDS.450 and Tepidimicrobiaceae_MAG_12__testmultiplegenomes.RAST.CDS.587 and Tepidimicrobiaceae_MAG_12__testmultiplegenomes.RAST.CDS.1580 and Tepidimicrobiaceae_MAG_12__testmultiplegenomes.RAST.CDS.403 and Tepidimicrobiaceae_MAG_12__testmultiplegenomes.RAST.CDS.86 and Tepidimicrobiaceae_MAG_12__testmultiplegenomes.RAST.CDS.1582 and Tepidimicrobiaceae_MAG_12__testmultiplegenomes.RAST.CDS.85 and Tepidimicrobiaceae_MAG_12__testmultiplegenomes.RAST.CDS.87 and Tepidimicrobiaceae_MAG_12__testmultiplegenomes.RAST.CDS.1593 and Tepidimicrobiaceae_MAG_12__testmultiplegenomes.RAST.CDS.903 and Tepidimicrobiaceae_MAG_12__testmultiplegenomes.RAST.CDS.1649 and Tepidimicrobiaceae_MAG_12__testmultiplegenomes.RAST.CDS.1581 and (Tepidimicrobiaceae_MAG_12__testmultiplegenomes.RAST.CDS.1544 or Tepidimicrobiaceae_MAG_12__testmultiplegenomes.RAST.CDS.805) and Tepidimicrobiaceae_MAG_12__testmultiplegenomes.RAST.CDS.941 and Tepidimicrobiaceae_MAG_12__testmultiplegenomes.RAST.CDS.88 and Tepidimicrobiaceae_MAG_12__testmultiplegenomes.RAST.CDS.1521 and Tepidimicrobiaceae_MAG_12__testmultiplegenomes.RAST.CDS.1133 and Tepidimicrobiaceae_MAG_12__testmultiplegenomes.RAST.CDS.1631 and Tepidimicrobiaceae_MAG_12__testmultiplegenomes.RAST.CDS.623 and Tepidimicrobiaceae_MAG_12__testmultiplegenomes.RAST.CDS.840 and Tepidimicrobiaceae_MAG_12__testmultiplegenomes.RAST.CDS.89 and Tepidimicrobiaceae_MAG_12__testmultiplegenomes.RAST.CDS.1630 and Tepidimicrobiaceae_MAG_12__testmultiplegenomes.RAST.CDS.106 and Tepidimicrobiaceae_MAG_12__testmultiplegenomes.RAST.CDS.1595 and Tepidimicrobiaceae_MAG_12__testmultiplegenomes.RAST.CDS.1130 and Tepidimicrobiaceae_MAG_12__testmultiplegenomes.RAST.CDS.31 and Tepidimicrobiaceae_MAG_12__testmultiplegenomes.RAST.CDS.1415 and Tepidimicrobiaceae_MAG_12__testmultiplegenomes.RAST.CDS.1129 and Tepidimicrobiaceae_MAG_12__testmultiplegenomes.RAST.CDS.1132 and Tepidimicrobiaceae_MAG_12__testmultiplegenomes.RAST.CDS.1148 and Tepidimicrobiaceae_MAG_12__testmultiplegenomes.RAST.CDS.1131 and Tepidimicrobiaceae_MAG_12__testmultiplegenomes.RAST.CDS.1594 and Tepidimicrobiaceae_MAG_12__testmultiplegenomes.RAST.CDS.244 and (Tepidimicrobiaceae_MAG_12__testmultiplegenomes.RAST.CDS.1147 or Tepidimicrobiaceae_MAG_12__testmultiplegenomes.RAST.CDS.1304) and (Tepidimicrobiaceae_MAG_12__testmultiplegenomes.RAST.CDS.1150 or Tepidimicrobiaceae_MAG_12__testmultiplegenomes.RAST.CDS.245)) or Tepidimicrobiaceae_MAG_12__testmultiplegenomes.RAST.CDS.277

4. RNA transcription
   => RNA transcription  (cytosol)
   Genes: (Tepidimicrobiaceae_MAG_12__testmultiplegenomes.RAST.CDS.1139 or Tepidimicrobiaceae_MAG_12__testmultiplegenomes.RAST.CDS.959 or Tepidimicrobiaceae_MAG_12__testmultiplegenomes.RAST.CDS.960) and Tepidimicrobiaceae_MAG_12__testmultiplegenomes.RAST.CDS.105 and Tepidimicrobiaceae_MAG_12__testmultiplegenomes.RAST.CDS.1652 and (Tepidimicrobiaceae_MAG_12__testmultiplegenomes.RAST.CDS.960 or Tepidimicrobiaceae_MAG_12__testmultiplegenomes.RAST.CDS.959 or Tepidimicrobiaceae_MAG_12__testmultiplegenomes.RAST.CDS.1139) and Tepidimicrobiaceae_MAG_12__testmultiplegenomes.RAST.CDS.1361

Boundary reactions, cytosol, leaves the system: Sodium.

Boundary reactions, extracellular space, both ways: 1,2-Diacyl-sn-glycerol (dioctadecanoyl, n-C18:0); meso-2,6-Diaminoheptanedioate; 2-Demethylmenaquinone 8; Acetate; Adenosylcobalamin; L-alanine; D-Alanyl-D-alanine; L-alanyl-L-aspartate; L-alanyl-L-glutamine; L-alanyl-L-glutamate; L-alanylglycine; L-alanyl-L-histidine; L-alanyl-L-leucine; L-alanyl-L-threonine; S-Adenosyl-L-methionine; L-arginine; Arsenobetaine; L-asparagine; L-aspartate; Biotin; calcium(2+); Cob(I)alamin; Cadmium; L-cysteinylglycine; Chloride; Carbon dioxide; Co2+; chromate; Cu2+; Cytidine; Deoxycytidine; laurate; Deoxyguanosine; Fe2+; Fe3+; Folate; Formate; D-glucose; L-glutamate; Glycine; Glycyl-L-asparagine; Glycyl-L-aspartate; glycine betaine; Glycerol; Gly-Cys; Glycyl-L-glutamine; Glycyl-L-glutamate; Glycylleucine; Glycyl-L-methionine; Glycylphenylalanine; Glycylproline; Glycyl-L-tyrosine; proton; Water; Hg2+; L-histidine; L-isoleucine; potassium; L-leucine; L-methionine; L-methionyl-L-alanine; magnesium; Mn2+; Menaquinone 8; Sodium; Nicotinate; Ammonium; O2; Lead; L-phenylalanine; Protoheme; hydrogenphosphate; (R)-Pantothenate; L-proline; Putrescine; Pyridoxal; Ubiquinone-8; Riboflavin; L-serine; sulfate; Spermidine; Thiamin; L-threonine; Thymidine; L-tryptophan; tetradecanoate (n-C14:0); L-tyrosine; uracil; L-valine; Xanthine; Zinc.

Boundary reactions, cytosol, both ways: Produced biomass.